Histidine metabolism in an organism or community that the file does not name
Subsystem of CL_bin_8_pep (JianfengLiu1/Biohydrogen_GEMs_iMeta), a genome-scale metabolic model of an organism or community that the file does not name. It holds 19 reactions and 15 genes.
The model file names no subsystems; reactions are grouped by the subsystem or pathway that their identifiers have in BiGG, VMH, KEGG or MetaCyc, so a group may be only a fragment of its pathway.

1. Allantoate amidinohydrolase  reversible (ALLTAHr), EC 3.5.3.4
   Allantoate + H2O ⇌ (-)-Ureidoglycolate + Urea  (cytosol)

2. ASLP
   L-Aspartate + CO2 + Ammonium ⇌ N-Carbamoyl-L-aspartate + H2O + 2 H+  (cytosol)
   Genes: CL_bin_8_GM001571

3. N-Formyl-L-glutamate amidohydrolase (NFORGLUAH), EC 3.5.1.68
   N-Formyl-L-glutamate + H2O → Formate + L-Glutamate + H+  (cytosol)

4. Histidinol-phosphate transaminase (HSTPT), EC 2.6.1.9
   L-Glutamate + 3-(Imidazol-4-yl)-2-oxopropyl phosphate → 2-Oxoglutarate + L-Histidinol phosphate  (cytosol)
   Genes: CL_bin_8_GM000440 or CL_bin_8_GM001606

5. Histidinol-phosphatase (HISTP), EC 3.1.3.15
   H2O + L-Histidinol phosphate → L-Histidinol + Phosphate  (cytosol)
   Genes: CL_bin_8_GM000889

6. Histidinol dehydrogenase (HISTD), EC 1.1.1.23
   H2O + L-Histidinol + 2 NAD+ → 3 H+ + L-Histidine + 2 NADH  (cytosol)
   Genes: CL_bin_8_GM000730

7. Histidase r (HISDr), EC 4.3.1.3
   L-Histidine → Ammonium + Urocanate  (cytosol)

8. Urocanase (URCN), EC 4.2.1.49
   H2O + Urocanate → 4-Imidazolone-5-propanoate  (cytosol)
   Genes: CL_bin_8_GM000373

9. Imidazolonepropionase (IZPN), EC 3.5.2.7
   4-Imidazolone-5-propanoate + H2O → N-Formimidoyl-L-glutamate  (cytosol)
   Genes: CL_bin_8_GM000374

10. Formimidoyltransferase cyclodeaminase (GluForTx), EC 2.1.2.5, 4.3.1.4
   N-Formimidoyl-L-glutamate + 5,6,7,8-Tetrahydrofolate → 5-Formiminotetrahydrofolate + L-Glutamate  (cytosol)
   Genes: CL_bin_8_GM000640

11. Histidinol dehydrogenase step (Histidinal forming) (HISTDa)
   L-Histidinol + NAD+ ⇌ H+ + L-histidinal + NADH  (cytosol)
   Genes: CL_bin_8_GM000730

12. Histidinol dehydrogenase (histidine forming) (HISTDb)
   H2O + L-histidinal + NAD+ → 2 H+ + L-Histidine + NADH  (cytosol)
   Genes: CL_bin_8_GM000730

13. Phosphoribosylpyrophosphate synthetase (PRPPS), EC 2.7.6.1
   ATP + Alpha-D-Ribose 5-phosphate ⇌ AMP + H+ + 5-Phospho-alpha-D-ribose 1-diphosphate  (cytosol)
   Genes: CL_bin_8_GM001404

14. ATP phosphoribosyltransferase (ATPPRT), EC 2.4.2.17
   ATP + 5-Phospho-alpha-D-ribose 1-diphosphate → Diphosphate + 1-(5-Phosphoribosyl)-ATP  (cytosol)
   Genes: CL_bin_8_GM000732

15. Phosphoribosyl-ATP pyrophosphatase (PRATPP), EC 3.6.1.31
   H2O + 1-(5-Phosphoribosyl)-ATP → H+ + Diphosphate + 1-(5-Phosphoribosyl)-AMP  (cytosol)
   Genes: CL_bin_8_GM000737

16. Phosphoribosyl-AMP cyclohydrolase (PRAMPC), EC 3.5.4.19
   H2O + 1-(5-Phosphoribosyl)-AMP → 1-(5-Phosphoribosyl)-5-[(5-phosphoribosylamino)methylideneamino]imidazole-4-carboxamide  (cytosol)
   Genes: CL_bin_8_GM000737

17. 1-(5-phosphoribosyl)-5-[(5-phosphoribosylamino)methylideneamino)imidazole-4-carboxamide isomerase (PRMICI), EC 5.3.1.16
   1-(5-Phosphoribosyl)-5-[(5-phosphoribosylamino)methylideneamino]imidazole-4-carboxamide ⇌ 5-[(5-phospho-1-deoxyribulos-1-ylamino)methylideneamino]-1-(5-phosphoribosyl)imidazole-4-carboxamide  (cytosol)
   Genes: CL_bin_8_GM000735

18. Imidazole-glycerol-3-phosphate synthase (IG3PS), EC 2.4.2.-, 4.1.3.-
   L-Glutamine + 5-[(5-phospho-1-deoxyribulos-1-ylamino)methylideneamino]-1-(5-phosphoribosyl)imidazole-4-carboxamide → 5-Amino-1-(5-Phospho-D-ribosyl)imidazole-4-carboxamide + D-erythro-1-(Imidazol-4-yl)glycerol 3-phosphate + L-Glutamate + H+  (cytosol)
   Genes: CL_bin_8_GM000736 or (CL_bin_8_GM000734 and CL_bin_8_GM000736)

19. Imidazoleglycerol-phosphate dehydratase (IGPDH), EC 4.2.1.19
   D-erythro-1-(Imidazol-4-yl)glycerol 3-phosphate → H2O + 3-(Imidazol-4-yl)-2-oxopropyl phosphate  (cytosol)
   Genes: CL_bin_8_GM000733

Genes: CL_bin_8_GM001571, CL_bin_8_GM000732, CL_bin_8_GM000640, CL_bin_8_GM000730, CL_bin_8_GM000889, CL_bin_8_GM000440, CL_bin_8_GM001606, CL_bin_8_GM000736, CL_bin_8_GM000734, CL_bin_8_GM000733, CL_bin_8_GM000374, CL_bin_8_GM000737, CL_bin_8_GM000735, CL_bin_8_GM001404, CL_bin_8_GM000373